AGORA2 Escherichia coli 99 1762: Inositol phosphate metabolism
Organism: Escherichia coli 99 1762
11 reactions and 10 genes.

reaction | equation | compartment | EC | gene rule | PMID
1-Phosphatidyl-1D-Myo-Inositol-3, 4-Bisphosphate 4-Phosphohydrolase | Water + 1-phosphatidyl-1D-myo-inositol 3,4-bisphosphate(5-) => 1-phosphatidyl-1D-myo-inositol 3-phosphate(3-) + hydrogenphosphate | cytosol | 3.1.3.66 | BC32_RS00410 | -
Inositol-1, 4, 5-Trisphosphate 3-Kinase | ATP + 1D-myo-inositol 1,4,5-trisphosphate(6-) => ADP + proton + 1D-myo-inositol 1,3,4,5-tetrakisphosphate(8-) | cytosol | - | WP_000570541.1 or BC32_RS18260 | -
Inositol-1, 3, 4, 5-Trisphosphate 5-Phosphatase | Water + 1D-myo-inositol 1,3,4,5-tetrakisphosphate(8-) => 1D-myo-inositol 1,3,4-trisphosphate(6-) + hydrogenphosphate | cytosol | - | WP_000589487.1 | -
Inositol-1, 4, 5-Trisphosphate 5-Phosphatase | Water + 1D-myo-inositol 1,4,5-trisphosphate(6-) => (1R,2R,3R,4R,5R,6S)-2,3,5,6-tetrahydroxy-4-(phosphonatooxy)cyclohexyl phosphate + hydrogenphosphate | cytosol | - | WP_000589487.1 | -
Myo-Inositol 1-Phosphatase | Water + 1D-myo-inositol 1-phosphate(2-) => myo-inositol + hydrogenphosphate | cytosol | 3.1.3.25 | BC32_RS08430 | -
Inositol-3, 4-Bisphosphate 4-Phosphatase | Water + 1D-myo-Inositol 3,4-bisphosphate => 1D-myo-inositol 3-phosphate(2-) + hydrogenphosphate | cytosol | 3.1.3.66 | BC32_RS00410 | -
Myo-Inositol 3-Phosphatase | Water + 1D-myo-inositol 3-phosphate(2-) => myo-inositol + hydrogenphosphate | cytosol | 3.1.3.25 | BC32_RS08430 | -
Myo-Inositol 4-Phosphatase | Water + 1D-myo-inositol 4-phosphate(2-) => myo-inositol + hydrogenphosphate | cytosol | 3.1.3.25 | BC32_RS08430 | -
myo-Inositol-hexakisphosphate 6-phosphohydrolase | Water + myo-inositol hexakisphosphate(12-) <=> myo-inositol 1,3,4,5,6-pentakisphosphate(10-) + hydrogenphosphate | cytosol | - | WP_001132955.1 or BC32_RS23055 | -
Phosphatidylinositol-3,4,5-trisphosphate 3-phosphohydrolase | Water + 1-phosphatidyl-1D-myo-inositol 3,4,5-trisphosphate(7-) <=> phosphatidylinositol 4,5-bisphosphate + hydrogenphosphate | cytosol | - | WP_000491488.1 | -
ATP:1-phosphatidyl-1D-myo-inositol-4-phosphate 5-phosphotransferase | ATP + 1-phosphatidyl-1D-myo-inositol 4-phosphate(3-) <=> ADP + proton + phosphatidylinositol 4,5-bisphosphate | cytosol | - | WP_000193393.1 or WP_000818618.1 | -

Genes: BC32_RS00410, WP_000589487.1, WP_000570541.1, BC32_RS18260, BC32_RS08430, WP_001132955.1, BC32_RS23055, WP_000491488.1, WP_000193393.1, WP_000818618.1